B_thetaiotaomicron_VPI5482 (cumbof/muODE): cis-vaccenate biosynthesis
Organism: an organism or community that the file does not name
71 reactions and 10 genes.

- H+ + NADH + (2E)-Dodecenoyl-[acp] => NAD + Dodecanoyl-ACP in the cytosol. Dodecanoyl-[acyl-carrier protein]:malonyl-CoA C-acyltransferase(decarboxylating, oxoacyl- and enoyl-reducing) (EC 2.3.1.85, 2.3.1.86), encoded by NC_004663_1_1593 or NC_004663_1_2842 or NC_004663_1_3641 or NC_004663_1_3855.
- H+ + Dodecanoyl-ACP + Malonyl-acyl-carrierprotein- => CO2 + 3-oxotetradecanoyl-acp + ACP in the cytosol. dodecanoyl-[acyl-carrier-protein]:malonyl-[acyl-carrier-protein] C-acyltransferase (decarboxylating) (EC 2.3.1.85, 2.3.1.86), encoded by NC_004663_1_125 or NC_004663_1_2842 or NC_004663_1_3443 or NC_004663_1_3641 or NC_004663_1_3855 or NC_004663_1_3938.
- NADP + HMA <=> H+ + NADPH + 3-oxotetradecanoyl-acp in the cytosol. (3R)-3-Hydroxytetradecanoyl-[acyl-carrier-protein]:NADP+ oxidoreductase (EC 2.3.1.85, 2.3.1.86), encoded by NC_004663_1_2842 or NC_004663_1_3641 or NC_004663_1_3855.
- H2O + Dodecanoyl-ACP => H+ + ACP + ddca in the cytosol. Dodecanoyl-[acyl-carrier-protein] hydrolase (EC 3.1.2.21), encoded by NC_004663_1_1124 or NC_004663_1_2568.
- (R)-3-Hydroxybutanoyl-[acyl-carrier protein] => H2O + But-2-enoyl-[acyl-carrier protein] in the cytosol. (3R)-3-Hydroxybutanoyl-[acyl-carrier-protein] hydro-lyase (EC 4.2.1.59), encoded by NC_004663_1_4315.
- H+ + NADH + But-2-enoyl-[acyl-carrier protein] => NAD + Butyryl-ACP in the cytosol. Butyryl-[acyl-carrier protein]:malonyl-CoA C-acyltransferase(decarboxylating, oxoacyl- and enoyl-reducing) (EC 2.3.1.85, 2.3.1.86), encoded by NC_004663_1_1593 or NC_004663_1_2842 or NC_004663_1_3641 or NC_004663_1_3855.
- H+ + Butyryl-ACP + Malonyl-acyl-carrierprotein- => CO2 + 3-Oxohexanoyl-[acp] + ACP in the cytosol. butyryl-[acyl-carrier protein]:malonyl-[acyl-carrier-protein] C-acyltransferase (decarboxylating) (EC 2.3.1.85, 2.3.1.86), encoded by NC_004663_1_125 or NC_004663_1_2842 or NC_004663_1_3443 or NC_004663_1_3641 or NC_004663_1_3855 or NC_004663_1_3938.
- NADP + D-3-Hydroxyhexanoyl-[acp] <=> H+ + NADPH + 3-Oxohexanoyl-[acp] in the cytosol. (3R)-3-Hydroxyhexanoyl-[acyl-carrier-protein]:NADP+ oxidoreductase (EC 2.3.1.85, 2.3.1.86), encoded by NC_004663_1_2842 or NC_004663_1_3641 or NC_004663_1_3855.
- (R)-3-Hydroxyacyl-[acyl-carrier protein] <=> H2O + But-2-enoyl-[acyl-carrier protein] in the cytosol. 3-hydroxyacyl-[acyl-carrier-protein] dehydratase (n-C4:0) (EC 4.2.1.59), encoded by NC_004663_1_4315.
- D-3-Hydroxyhexanoyl-[acp] <=> H2O + (2E)-Hexenoyl-[acp] in the cytosol. (3R)-3-Hydroxybutanoyl-[acyl-carrier-protein] hydro-lyase (EC 2.3.1.85, 2.3.1.86), encoded by NC_004663_1_2842 or NC_004663_1_3641 or NC_004663_1_3855 or NC_004663_1_4315.
- H+ + NADH + (2E)-Hexenoyl-[acp] => NAD + Hexanoyl-ACP in the cytosol. Hexanoyl-[acyl-carrier protein]:malonyl-CoA C-acyltransferase(decarboxylating, oxoacyl- and enoyl-reducing) (EC 2.3.1.85, 2.3.1.86), encoded by NC_004663_1_1593 or NC_004663_1_2842 or NC_004663_1_3641 or NC_004663_1_3855.
- H+ + Hexanoyl-ACP + Malonyl-acyl-carrierprotein- => CO2 + 3-oxooctanoyl-acp + ACP in the cytosol. hexanoyl-[acyl-carrier protein]:malonyl-[acyl-carrier-protein] C-acyltransferase (decarboxylating) (EC 2.3.1.85, 2.3.1.86), encoded by NC_004663_1_125 or NC_004663_1_2842 or NC_004663_1_3443 or NC_004663_1_3641 or NC_004663_1_3855 or NC_004663_1_3938.
- NADP + (R)-3-Hydroxyoctanoyl-[acyl-carrier protein] <=> H+ + NADPH + 3-oxooctanoyl-acp in the cytosol. (3R)-3-Hydroxyoctanoyl-[acyl-carrier-protein]:NADP+ oxidoreductase (EC 2.3.1.85, 2.3.1.86), encoded by NC_004663_1_2842 or NC_004663_1_3641 or NC_004663_1_3855.
- R-3-hydroxypalmitoyl-acyl-carrierprotein- <=> H2O + (2E)-Hexadecenoyl-[acp] in the cytosol. (3R)-3-Hydroxypalmitoyl-[acyl-carrier-protein] hydro-lyase (EC 2.3.1.85, 2.3.1.86), encoded by NC_004663_1_2842 or NC_004663_1_3641 or NC_004663_1_3855 or NC_004663_1_4315.
- H+ + NADH + (2E)-Hexadecenoyl-[acp] => NAD + hexadecanoyl-acp in the cytosol. Hexadecanoyl-[acyl-carrier protein]:malonyl-CoA C-acyltransferase(decarboxylating, oxoacyl- and enoyl-reducing) (EC 2.3.1.85, 2.3.1.86), encoded by NC_004663_1_1593 or NC_004663_1_2842 or NC_004663_1_3641 or NC_004663_1_3855.
- H+ + NADH + (2E)-Hexadecenoyl-[acp] => NAD + Palmitoyl-ACP in the cytosol. trans hexadecenoyl-[acp] reductase (EC 1.3.1.9), encoded by NC_004663_1_1593.
- (R)-3-Hydroxyoctanoyl-[acyl-carrier protein] => H2O + (2E)-Octenoyl-[acp] in the cytosol. (3R)-3-Hydroxybutanoyl-[acyl-carrier-protein] hydro-lyase (EC 2.3.1.85, 2.3.1.86), encoded by NC_004663_1_2842 or NC_004663_1_3641 or NC_004663_1_3855 or NC_004663_1_4315.
- H+ + NADH + (2E)-Octenoyl-[acp] => NAD + Octanoyl-ACP in the cytosol. Octanoyl-[acyl-carrier protein]:malonyl-CoA C-acyltransferase(decarboxylating, oxoacyl- and enoyl-reducing) (EC 2.3.1.85, 2.3.1.86), encoded by NC_004663_1_1593 or NC_004663_1_2842 or NC_004663_1_3641 or NC_004663_1_3855.
- H+ + Octanoyl-ACP + Malonyl-acyl-carrierprotein- => CO2 + 3-oxodecanoyl-acp + ACP in the cytosol. Octanoyl-[acyl-carrier protein]:malonyl-[acyl-carrier-protein] C-acyltransferase (decarboxylating) (EC 2.3.1.85, 2.3.1.86), encoded by NC_004663_1_125 or NC_004663_1_2842 or NC_004663_1_3443 or NC_004663_1_3641 or NC_004663_1_3855 or NC_004663_1_3938.
- H+ + NADPH + 3-oxodecanoyl-acp => NADP + (R)-3-Hydroxydecanoyl-[acyl-carrier protein] in the cytosol. (3R)-3-Hydroxydecanoyl-[acyl-carrier-protein]:NADP+ oxidoreductase (EC 2.3.1.85, 2.3.1.86), encoded by NC_004663_1_2842 or NC_004663_1_3641 or NC_004663_1_3855.
- (R)-3-Hydroxydecanoyl-[acyl-carrier protein] <=> H2O + (2E)-Decenoyl-[acp] in the cytosol. (3R)-3-Hydroxybutanoyl-[acyl-carrier-protein] hydro-lyase (EC 2.3.1.85, 2.3.1.86), encoded by NC_004663_1_2842 or NC_004663_1_3641 or NC_004663_1_3855 or NC_004663_1_4315.
- H+ + NADH + (2E)-Decenoyl-[acp] => NAD + Decanoyl-ACP in the cytosol. Decanoyl-[acyl-carrier protein]:malonyl-CoA C-acyltransferase(decarboxylating, oxoacyl- and enoyl-reducing) (EC 2.3.1.85, 2.3.1.86), encoded by NC_004663_1_1593 or NC_004663_1_2842 or NC_004663_1_3641 or NC_004663_1_3855.
- H+ + Decanoyl-ACP + Malonyl-acyl-carrierprotein- => CO2 + 3-oxododecanoyl-acp + ACP in the cytosol. Decanoyl-[acyl-carrier protein]:malonyl-[acyl-carrier-protein] C-acyltransferase (decarboxylating) (EC 2.3.1.85, 2.3.1.86), encoded by NC_004663_1_125 or NC_004663_1_2842 or NC_004663_1_3443 or NC_004663_1_3641 or NC_004663_1_3855 or NC_004663_1_3938.
- NADP + D-3-Hydroxydodecanoyl-[acp] <=> H+ + NADPH + 3-oxododecanoyl-acp in the cytosol. (3R)-3-Hydroxydodecanoyl-[acyl-carrier-protein]:NADP+ oxidoreductase (EC 2.3.1.85, 2.3.1.86), encoded by NC_004663_1_2842 or NC_004663_1_3641 or NC_004663_1_3855.
- H2O + Decanoyl-ACP => H+ + ACP + Decanoate in the cytosol. fatty-acyl-ACP hydrolase (EC 3.1.2.14), no gene assigned.
- H2O + Octanoyl-ACP => H+ + ACP + octanoate in the cytosol. fatty-acyl-ACP hydrolase (EC 3.1.2.14), no gene assigned.
- HMA <=> H2O + (2E)-Tetradecenoyl-[acp] in the cytosol. (3R)-3-Hydroxypalmitoyl-[acyl-carrier-protein] hydro-lyase (EC 2.3.1.85, 2.3.1.86), encoded by NC_004663_1_2842 or NC_004663_1_3641 or NC_004663_1_3855 or NC_004663_1_4315.
- H+ + NADH + (2E)-Tetradecenoyl-[acp] => NAD + Myristoyl-ACP in the cytosol. Tetradecanoyl-[acyl-carrier protein]:malonyl-CoA C-acyltransferase(decarboxylating, oxoacyl- and enoyl-reducing) (EC 2.3.1.85, 2.3.1.86), encoded by NC_004663_1_1593 or NC_004663_1_2842 or NC_004663_1_3641 or NC_004663_1_3855.
- H+ + Myristoyl-ACP + Malonyl-acyl-carrierprotein- => CO2 + 3-oxohexadecanoyl-acp + ACP in the cytosol. Tetradecanoyl-[acyl-carrier protein]:malonyl-[acyl-carrier-protein] C-acyltransferase (decarboxylating) (EC 2.3.1.85, 2.3.1.86), encoded by NC_004663_1_125 or NC_004663_1_2842 or NC_004663_1_3443 or NC_004663_1_3641 or NC_004663_1_3855 or NC_004663_1_3938.
- NADP + R-3-hydroxypalmitoyl-acyl-carrierprotein- <=> H+ + NADPH + 3-oxohexadecanoyl-acp in the cytosol. (3R)-3-Hydroxypalmitoyl-[acyl-carrier-protein]:NADP+ oxidoreductase (EC 2.3.1.85, 2.3.1.86), encoded by NC_004663_1_2842 or NC_004663_1_3641 or NC_004663_1_3855.
- H2O + Myristoyl-ACP => H+ + ACP + Myristic acid in the cytosol. fatty-acyl-ACP hydrolase (EC 3.1.2.14), no gene assigned.
- NADP + (R)-3-Hydroxybutanoyl-[acyl-carrier protein] <=> H+ + NADPH + Acetoacetyl-ACP in the cytosol. (3R)-3-Hydroxybutanoyl-[acyl-carrier protein]:NADP+ oxidoreductase (EC 2.3.1.85, 2.3.1.86), encoded by NC_004663_1_2842 or NC_004663_1_3641 or NC_004663_1_3855.
- H+ + Malonyl-acyl-carrierprotein- + Acetyl-ACP => CO2 + Acetoacetyl-ACP + ACP in the cytosol. Acyl-[acyl-carrier-protein]:malonyl-[acyl-carrier-protein] C-acyltransferase (decarboxylating) (EC 2.3.1.85, 2.3.1.86), encoded by NC_004663_1_125 or NC_004663_1_2842 or NC_004663_1_3443 or NC_004663_1_3641 or NC_004663_1_3855 or NC_004663_1_3938.
- H+ + NADPH + 4-methyl-3-oxo-hexanoyl-ACP <=> NADP + 4-methyl-3-hydroxy-hexanoyl-ACP in the cytosol. 4-methyl-3-oxo-hexanoyl-ACP:NADP+ oxidoreductase (EC 1.1.1.100), no gene assigned.
- H+ + NADPH + 6-methyl-3-oxo-octanoyl-ACP <=> NADP + 6-methyl-3-hydroxy-octanoyl-ACP in the cytosol. 6-methyl-3-oxo-octanoyl-ACP:NADP+ oxidoreductase (EC 1.1.1.100), no gene assigned.
- H+ + NADPH + 8-methyl-3-oxo-decanoyl-ACP <=> NADP + 8-methyl-3-hydroxy-decanoyl-ACP in the cytosol. 8-methyl-3-oxo-decanoyl-ACP:NADP+ oxidoreductase (EC 1.1.1.100), no gene assigned.
- H+ + NADPH + 10-methyl-3-oxo-dodecanoyl-ACP <=> NADP + 10-methyl-3-hydroxy-dodecanoyl-ACP in the cytosol. 10-methyl-3-oxo-dodecanoyl-ACP:NADP+ oxidoreductase (EC 1.1.1.100), no gene assigned.
- H+ + NADPH + 12-methyl-3-oxo-tetra-decanoyl-ACP <=> NADP + 12-methyl-3-hydroxy-tetra-decanoyl-ACP in the cytosol. 12-methyl-3-oxo-tetra-decanoyl-ACP:NADP+ oxidoreductase (EC 1.1.1.100), no gene assigned.
- H+ + NADPH + 14-methyl-3-oxo-hexa-decanoyl-ACP <=> NADP + 14-methyl-3-hydroxy-hexa-decanoyl-ACP in the cytosol. 14-methyl-3-oxo-hexa-decanoyl-ACP:NADP+ oxidoreductase (EC 1.1.1.100), no gene assigned.
- H+ + NADPH + 5-methyl-3-oxo-hexanoyl-ACP <=> NADP + 5-methyl-3-hydroxy-hexanoyl-ACP in the cytosol. 5-methyl-3-oxo-hexanoyl-ACP:NADP+ oxidoreductase (EC 1.1.1.100), no gene assigned.
- H+ + NADPH + 7-methyl-3-oxo-octanoyl-ACP <=> NADP + 7-methyl-3-hydroxy-octanoyl-ACP in the cytosol. 7-methyl-3-oxo-octanoyl-ACP:NADP+ oxidoreductase (EC 1.1.1.100), no gene assigned.
- H+ + NADPH + 9-methyl-3-oxo-decanoyl-ACP <=> NADP + 9-methyl-3-hydroxy-decanoyl-ACP in the cytosol. 9-methyl-3-oxo-decanoyl-ACP:NADP+ oxidoreductase (EC 1.1.1.100), no gene assigned.
- H+ + NADPH + 11-methyl-3-oxo-dodecanoyl-ACP <=> NADP + 11-methyl-3-hydroxy-dodecanoyl-ACP in the cytosol. 11-methyl-3-oxo-dodecanoyl-ACP:NADP+ oxidoreductase (EC 1.1.1.100), no gene assigned.
- H+ + NADPH + 13-methyl-3-oxo-tetra-decanoyl-ACP <=> NADP + 13-methyl-3-hydroxy-tetra-decanoyl-ACP in the cytosol. 13-methyl-3-oxo-tetra-decanoyl-ACP:NADP+ oxidoreductase (EC 1.1.1.100), no gene assigned.
- H+ + NADPH + 15-methyl-3-oxo-hexa-decanoyl-ACP <=> NADP + 15-methyl-3-hydroxy-hexa-decanoyl-ACP in the cytosol. 15-methyl-3-oxo-hexa-decanoyl-ACP:NADP+ oxidoreductase (EC 1.1.1.100), no gene assigned.
- H+ + NADPH + 4-methyl-3-oxo-pentanoyl-ACP <=> NADP + 4-methyl-3-hydroxy-pentanoyl-ACP in the cytosol. 4-methyl-3-oxo-pentanoyl-ACP:NADP+ oxidoreductase (EC 1.1.1.100), no gene assigned.
- H+ + NADPH + 6-methyl-3-oxo-heptanoyl-ACP <=> NADP + 6-methyl-3-hydroxy-heptanoyl-ACP in the cytosol. 6-methyl-3-oxo-heptanoyl-ACP:NADP+ oxidoreductase (EC 1.1.1.100), no gene assigned.
- H+ + NADPH + 8-methyl-3-oxo-nonanoyl-ACP <=> NADP + 8-methyl-3-hydroxy-nonanoyl-ACP in the cytosol. 8-methyl-3-oxo-nonanoyl-ACP:NADP+ oxidoreductase (EC 1.1.1.100), no gene assigned.
- H+ + NADPH + 10-methyl-3-oxo-undecanoyl-ACP <=> NADP + 10-methyl-3-hydroxy-undecanoyl-ACP in the cytosol. 10-methyl-3-oxo-undecanoyl-ACP:NADP+ oxidoreductase (EC 1.1.1.100), no gene assigned.
- H+ + NADPH + 12-methyl-3-oxo-tridecanoyl-ACP <=> NADP + 12-methyl-3-hydroxy-tridecanoyl-ACP in the cytosol. 12-methyl-3-oxo-tridecanoyl-ACP:NADP+ oxidoreductase (EC 1.1.1.100), no gene assigned.
- H+ + NADPH + 14-methyl-3-oxo-pentadecanoyl-ACP <=> NADP + 14-methyl-3-hydroxy-pentadecanoyl-ACP in the cytosol. 14-methyl-3-oxo-pentadecanoyl-ACP:NADP+ oxidoreductase (EC 1.1.1.100), no gene assigned.
- H+ + NADPH + 3-Oxooctodecanoyl-ACP <=> NADP + 3-Hydroxyoctodecanoyl-ACP in the cytosol. 3-Hydroxyoctodecanoyl-ACP:NADP+ oxidoreductase (EC 1.1.1.100), no gene assigned.
- H+ + NADH + trans-2,3-Dehydroacyl-[acyl-carrier protein] => NAD + Acyl-[acyl-carrier protein] in the cytosol. acyl-[acyl-carrier-protein]:NAD+ oxidoreductase (EC 1.3.1.9), encoded by NC_004663_1_1593.
- R-3-hydroxypalmitoyl-acyl-carrierprotein- <=> H2O + 2-Hexadecenoyl-[acyl-carrier protein] in the cytosol. (3R)-3-Hydroxypalmitoyl-[acyl-carrier protein] hydro-lyase (EC 4.2.1.59), encoded by NC_004663_1_4315.
- H+ + NADH + (2E)-Octadecenoyl-[acp] => NAD + Stearoyl-[acyl-carrier protein] in the cytosol. rxn07579 (EC 1.3.1.9), encoded by NC_004663_1_1593.
- H2O + Stearoyl-[acyl-carrier protein] => H+ + ACP + ocdca in the cytosol. RXN-9548 (EC 3.1.2.14), no gene assigned.
- H+ + NADPH + 3-oxo-cis-dodec-5-enoyl-[acyl-carrier protein] <=> NADP + (R)-3-hydroxy-cis-dodec-5-enoyl-[acyl-carrier protein] in the cytosol. 3-oxoacyl-[acyl-carrier-protein] reductase (n-C12:1) (EC 1.1.1.100), no gene assigned.
- (R)-3-hydroxy-cis-dodec-5-enoyl-[acyl-carrier protein] => H2O + trans-3-cis-5-dodecenoyl-[acyl-carrier protein] in the cytosol. 3-hydroxyacyl-[acyl-carrier-protein] dehydratase (n-C12:1) (EC 4.2.1.59), encoded by NC_004663_1_4315.
- H+ + NADH + trans-3-cis-5-dodecenoyl-[acyl-carrier protein] <=> NAD + cis-dodec-5-enoyl-[acyl-carrier protein] in the cytosol. enoyl-[acyl-carrier-protein] reductase (NADH) (n-C12:1) (EC 1.3.1.9), encoded by NC_004663_1_1593.
- H+ + NADPH + 3-oxo-cis-myristol-7-eoyl-[acyl-carrier protein] <=> NADP + (R)-3-hydroxy-cis-myristol-7-eoyl-[acyl-carrier protein] in the cytosol. 3-oxoacyl-[acyl-carrier-protein] reductase (n-C14:1) (EC 1.1.1.100), no gene assigned.
- (R)-3-hydroxy-cis-myristol-7-eoyl-[acyl-carrier protein] => H2O + trans-3-cis-7-myristoleoyl-[acyl-carrier protein] in the cytosol. 3-hydroxyacyl-[acyl-carrier-protein] dehydratase (n-C14:1) (EC 4.2.1.59), encoded by NC_004663_1_4315.
- H+ + NADH + trans-3-cis-7-myristoleoyl-[acyl-carrier protein] <=> NAD + Tetradecenoyl-ACP in the cytosol. enoyl-[acyl-carrier-protein] reductase (NADH) (n-C14:1) (EC 1.3.1.9), encoded by NC_004663_1_1593.
- H+ + NADPH + 3-oxo-cis-palm-9-eoyl-[acyl-carrier protein] <=> NADP + (R)-3-hydroxy-cis-palm-9-eoyl-[acyl-carrier protein] in the cytosol. 3-oxoacyl-[acyl-carrier-protein] reductase (n-C16:1) (EC 1.1.1.100), no gene assigned.
- (R)-3-hydroxy-cis-palm-9-eoyl-[acyl-carrier protein] => H2O + trans-3-cis-9-palmitoleoyl-[acyl-carrier protein] in the cytosol. 3-hydroxyacyl-[acyl-carrier-protein] dehydratase (n-C16:1) (EC 4.2.1.59), encoded by NC_004663_1_4315.
- H+ + NADH + trans-3-cis-9-palmitoleoyl-[acyl-carrier protein] <=> NAD + Hexadecenoyl-ACP in the cytosol. enoyl-[acyl-carrier-protein] reductase (NADH) (n-C16:1) (EC 1.3.1.9), encoded by NC_004663_1_1593.
- H+ + NADPH + 3-Oxooctadecanoyl-[acyl-carrier protein] <=> NADP + R-3-Hydroxyoctadecanoyl-acyl-carrierprotein- in the cytosol. 3-oxoacyl-[acyl-carrier-protein] reductase (n-C18:0) (EC 1.1.1.100), no gene assigned.
- R-3-Hydroxyoctadecanoyl-acyl-carrierprotein- => H2O + trans-octadec-2-enoyl-[acyl-carrier protein] in the cytosol. 3-hydroxyacyl-[acyl-carrier-protein] dehydratase (n-C18:0) (EC 4.2.1.59), encoded by NC_004663_1_4315.
- H+ + NADPH + 3-oxo-cis-vacc-11-enoyl-[acyl-carrier protein] <=> NADP + (R)-3-hydroxy-cis-vacc-11-enoyl-[acyl-carrier protein] in the cytosol. 3-oxoacyl-[acyl-carrier-protein] reductase (n-C18:1) (EC 1.1.1.100), no gene assigned.
- (R)-3-hydroxy-cis-vacc-11-enoyl-[acyl-carrier protein] => H2O + trans-3-cis-11-vacceoyl-[acyl-carrier protein] in the cytosol. 3-hydroxyacyl-[acyl-carrier-protein] dehydratase (n-C18:1) (EC 4.2.1.59), encoded by NC_004663_1_4315.
- H+ + NADH + trans-3-cis-11-vacceoyl-[acyl-carrier protein] <=> NAD + Octadecenoyl-ACP in the cytosol. enoyl-[acyl-carrier-protein] reductase (NADH) (n-C18:1) (EC 1.3.1.9), encoded by NC_004663_1_1593.
- H2O + Octadecanoyl-ACP => H+ + ACP + ocdca in the cytosol. fatty-acyl-ACP hydrolase (EC 3.1.2.14), no gene assigned.